D-galactosamine and N-acetyl-D-galactosamine degradation in an organism or community that the file does not name
Subsystem of metaCycRxns (SysBioChalmers/RAVEN), a genome-scale metabolic model of an organism or community that the file does not name. It holds 4 reactions.

1. N-Acetyl-D-galactosamine 6-phosphate amidohydrolase, EC 3.5.1.25
   N-Acetyl-D-galactosamine 6-phosphate + H2O -> Acetate + D-Galactosamine 6-phosphate

2. rxn11877
   D-Galactosamine 6-phosphate + H2O -> NH3 + D-Tagatose 6-phosphate
   Evidence: PMID 22711537

3. ATP:D-tagatose-6-phosphate 1-phosphotransferase, EC 2.7.1.144
   ATP + D-Tagatose 6-phosphate -> ADP + H+ + D-Tagatose 1,6-biphosphate

4. D-Tagatose 1,6-bisphosphate triosephosphate lyase, EC 4.1.2.40
   D-Tagatose 1,6-biphosphate -> Glycerone-phosphate + Glyceraldehyde3-phosphate